One subsystem of Model Exported from COBRA Toolbox (emilpaulitz/PCM), a genome-scale metabolic model of an organism or community that the file does not name: 3 reactions and 7 genes.

- UDP-Glucose ⇌ UDP-alpha-D-galactose in the chloroplast. UDPG epimerase (EC 5.1.3.2), encoded by LOC122052561.
- Uridine triphosphate + alpha-D-Galactose 1-phosphate ⇌ Diphosphate, Pyrophosphate + UDP-alpha-D-galactose + H+, proton in the chloroplast. UTP:alpha-D-galactose-1-phosphate uridylyltransferase (EC 2.7.7.10, 2.7.7.64), encoded by Potri.002G077400 or Potri.005G183200 or Potri.019G034400 or Potri.006G233200. Evidence and GPR from Uniprot or BRENDA
- Adenosine 5-triphosphate + H+, proton + alpha-D-Galactose ⇌ Adenosine 5-diphosphate + alpha-D-Galactose 1-phosphate in the chloroplast. ATP:alpha-D-galactose 1-phosphotransferase (EC 2.7.1.6), encoded by Potri.008G102800 or Potri.010G148100. Evidence and GPR from Uniprot or BRENDA

Genes: LOC122052561, Potri.008G102800, Potri.010G148100, Potri.002G077400, Potri.005G183200, Potri.019G034400, Potri.006G233200

Subsystem: MetaCyc:D-galactose detoxification